Cardiolipin Biosynthesis CL(16:1(9Z)/20:5(5Z,8Z,11Z,14Z,17Z)/14:0/20:5(5Z,8Z,11Z,14Z,17Z)) (SMP0211160)

Organism: Homo sapiens
Category: Metabolic

Reactions among these elements
1. Dihydroxyacetone phosphate + NADH => Glycerol 3-phosphate + NAD; catalysed by Glycerol-3-phosphate dehydrogenase [NAD(+)], cytoplasmic (GPD1)
2. CDP-DG(16:1(9Z)/20:5(5Z,8Z,11Z,14Z,17Z)) + Glycerol 3-phosphate => PGP(16:1(9Z)/20:5(5Z,8Z,11Z,14Z,17Z)) + Cytidine monophosphate; catalysed by CDP-diacylglycerol--glycerol-3-phosphate 3-phosphatidyltransferase, mitochondrial
3. LysoPA(16:1(9Z)/0:0) + Eicosapentaenoyl-CoA => Coenzyme A + PA(16:1(9Z)/20:5(5Z,8Z,11Z,14Z,17Z)); catalysed by 1-Acyl-sn-glycerol-3-phosphate acyltransferase epsilon

Proteins
Glycerol-3-phosphate dehydrogenase [NAD(+)], cytoplasmic (GPD1, P21695); 1-Acyl-sn-glycerol-3-phosphate acyltransferase epsilon (AGPAT5, Q9NUQ2); Phosphatidate cytidylyltransferase 2 (CDS2, O95674); CDP-diacylglycerol--glycerol-3-phosphate 3-phosphatidyltransferase, mitochondrial (PGS1, Q32NB8); Phosphatidylglycerophosphatase and protein-tyrosine phosphatase 1 (PTPMT1, Q8WUK0); Cardiolipin synthase (CRLS1, Q9UJA2); Glycerol-3-phosphate acyltransferase

Genes in the diagram
GPAM

Metabolites
CDP-DG(14:0/20:5(5Z,8Z,11Z,14Z,17Z)); CDP-DG(16:1(9Z)/20:5(5Z,8Z,11Z,14Z,17Z)); Coenzyme A; Cytidine monophosphate; Cytidine triphosphate; Dihydroxyacetone phosphate; Eicosapentaenoyl-CoA; Glycerol 3-phosphate; Hydrogen Ion; LysoPA(16:1(9Z)/0:0); NAD; NADH; PA(16:1(9Z)/20:5(5Z,8Z,11Z,14Z,17Z)); PG(16:0/16:0); PGP(16:1(9Z)/20:5(5Z,8Z,11Z,14Z,17Z)); Phosphate; Pyrophosphate; Water

Description
Cardiolipin (CL) is an important component of the inner mitochondrial membrane where it constitutes about 20% of the total lipid composition. It is essential for the optimal function of numerous enzymes that are involved in mitochondrial energy metabolism (Wikipedia). Cardiolipin biosynthesis occurs mainly in the mitochondria, but there also exists an alternative synthesis route for CDP-diacylglycerol that takes place in the endoplasmic reticulum. This second route may supplement this pathway. All membrane-localized enzymes are coloured dark green in the image. First, dihydroxyacetone phosphate (or glycerone phosphate) from glycolysis is used by the cytosolic enzyme glycerol-3-phosphate dehydrogenase [NAD(+)] to synthesize sn-glycerol 3-phosphate. Second, the mitochondrial outer membrane enzyme glycerol-3-phosphate acyltransferase esterifies an acyl-group to the sn-1 position of sn-glycerol 3-phosphate to form 1-acyl-sn-glycerol 3-phosphate (lysophosphatidic acid or LPA). Third, the enzyme 1-acyl-sn-glycerol-3-phosphate acyltransferase converts LPA into phosphatidic acid (PA or 1,2-diacyl-sn-glycerol 3-phosphate) by esterifying an acyl-group to the sn-2 position of the glycerol backbone. PA is then transferred to the inner mitochondrial membrane to continue cardiolipin synthesis. Fourth, magnesium-dependent phosphatidate cytidylyltransferase catalyzes the conversion of PA into CDP-diacylglycerol. Fifth, CDP-diacylglycerol--glycerol-3-phosphate 3-phosphatidyltransferase synthesizes phosphatidylglycerophosphate (PGP). Sixth, phosphatidylglycerophosphatase and protein-tyrosine phosphatase dephosphorylates PGP to form phosphatidylglycerol (PG). Last, cardiolipin synthase catalyzes the synthesis of cardiolipin by transferring a phosphatidyl group from a second CDP-diacylglycerol to PG. It requires a divalent metal cation cofactor.

References
PMID 16678169, PMID 21173190, PMID 22409430, PMID 16460752, PMID 24549054, PMID 7772607, PMID 14702039, PMID 17974005